Cardiolipin Biosynthesis CL(18:4(6Z,9Z,12Z,15Z)/20:4(5Z,8Z,11Z,14Z)/18:0/22:5(4Z,7Z,10Z,13Z,16Z)) (PW341324)

Organism: Mus musculus
Category: Metabolic
Propagated by homology from PW251767

Summary:
Cardiolipin (CL) is an important component of the inner mitochondrial membrane where it constitutes about 20% of the total lipid composition. It is essential for the optimal function of numerous enzymes that are involved in mitochondrial energy metabolism (Wikipedia). Cardiolipin biosynthesis occurs mainly in the mitochondria, but there also exists an alternative synthesis route for CDP-diacylglycerol that takes place in the endoplasmic reticulum. This second route may supplement this pathway. All membrane-localized enzymes are coloured dark green in the image. First, dihydroxyacetone phosphate (or glycerone phosphate) from glycolysis is used by the cytosolic enzyme glycerol-3-phosphate dehydrogenase [NAD(+)] to synthesize sn-glycerol 3-phosphate. Second, the mitochondrial outer membrane enzyme glycerol-3-phosphate acyltransferase esterifies an acyl-group to the sn-1 position of sn-glycerol 3-phosphate to form 1-acyl-sn-glycerol 3-phosphate (lysophosphatidic acid or LPA). Third, the enzyme 1-acyl-sn-glycerol-3-phosphate acyltransferase converts LPA into phosphatidic acid (PA or 1,2-diacyl-sn-glycerol 3-phosphate) by esterifying an acyl-group to the sn-2 position of the glycerol backbone. PA is then transferred to the inner mitochondrial membrane to continue cardiolipin synthesis. Fourth, magnesium-dependent phosphatidate cytidylyltransferase catalyzes the conversion of PA into CDP-diacylglycerol. Fifth, CDP-diacylglycerol--glycerol-3-phosphate 3-phosphatidyltransferase synthesizes phosphatidylglycerophosphate (PGP). Sixth, phosphatidylglycerophosphatase and protein-tyrosine phosphatase dephosphorylates PGP to form phosphatidylglycerol (PG). Last, cardiolipin synthase catalyzes the synthesis of cardiolipin by transferring a phosphatidyl group from a second CDP-diacylglycerol to PG. It requires a divalent metal cation cofactor.

Reactions among these elements:
1. Dihydroxyacetone phosphate + NADH => Glycerol 3-phosphate + NAD; catalysed by Glycerol-3-phosphate dehydrogenase [NAD(+)], cytoplasmic (Gpd1)
2. Stearidonoyl-CoA + Glycerol 3-phosphate => Coenzyme A + LysoPA(18:4(6Z,9Z,12Z,15Z)/0:0); catalysed by Glycerol-3-phosphate acyltransferase (Gpam)
3. LysoPA(18:4(6Z,9Z,12Z,15Z)/0:0) + Arachidonyl-CoA => Coenzyme A + PA(18:4(6Z,9Z,12Z,15Z)/20:4(5Z,8Z,11Z,14Z)); catalysed by 1-Acyl-sn-glycerol-3-phosphate acyltransferase epsilon

Proteins:
Glycerol-3-phosphate dehydrogenase [NAD(+)], cytoplasmic (Gpd1, P13707); Glycerol-3-phosphate dehydrogenase [NAD(+)], cytoplasmic (Gpd1, Q5DTS5); 1-Acyl-sn-glycerol-3-phosphate acyltransferase epsilon (Agpat5, Q9D1E8); 1-acyl-sn-glycerol-3-phosphate acyltransferase epsilon (Agpat5, Q8CGN6); Phosphatidate cytidylyltransferase 2 (Cds2, Q99L43); Phosphatidate cytidylyltransferase 2 (Cds2, Q6NSU1); CDP-diacylglycerol--glycerol-3-phosphate 3-phosphatidyltransferase, mitochondrial (Pgs1, Q8BHF7); CDP-diacylglycerol--glycerol-3-phosphate 3-phosphatidyltransferase, mitochondrial (Pgs1, Q8R4R7); Phosphatidylglycerophosphatase and protein-tyrosine phosphatase 1 (Ptpmt1, Q66GT5); Phosphatidylglycerophosphatase and protein-tyrosine phosphatase 1 (Ptpmt1, Q9D622); Glycerol-3-phosphate acyltransferase; Cardiolipin synthase

Genes in the diagram:
Gpam, Crls1

Metabolites:
Arachidonyl-CoA; CDP-DG(18:0/22:5(4Z,7Z,10Z,13Z,16Z)); Coenzyme A; Cytidine monophosphate; Cytidine triphosphate; Dihydroxyacetone phosphate; Glycerol 3-phosphate; Hydrogen Ion; LysoPA(18:4(6Z,9Z,12Z,15Z)/0:0); NAD; NADH; PA(18:4(6Z,9Z,12Z,15Z)/20:4(5Z,8Z,11Z,14Z)); PG(16:0/16:0); Phosphate; Pyrophosphate; Stearidonoyl-CoA; Water